ABC transporter branched-chain amino acid (TC 3.A.1.4.1) in an organism or community that the file does not name
Subsystem of TBhypometabat3838Balanced (celawson87/reverseEcology), a genome-scale metabolic model of an organism or community that the file does not name. It holds 3 reactions and 1 gene.

1. L-Valine-ABC transport, EC 3.6.3.22
   ATP [cytoplasm] + H2O [cytoplasm] + L-Valine [extracellular] → ADP [cytoplasm] + H+ [cytoplasm] + Phosphate [cytoplasm] + L-Valine [cytoplasm]
   Genes: kb|g.250090.CDS.265

2. L-Isoleucine-ABC transport, EC 3.6.3.22
   ATP [cytoplasm] + H2O [cytoplasm] + L-Isoleucine [extracellular] → ADP [cytoplasm] + H+ [cytoplasm] + Phosphate [cytoplasm] + L-Isoleucine [cytoplasm]
   Genes: kb|g.250090.CDS.265

3. L-Leucine-ABC transport, EC 3.6.3.22
   ATP [cytoplasm] + H2O [cytoplasm] + L-Leucine [extracellular] → ADP [cytoplasm] + H+ [cytoplasm] + Phosphate [cytoplasm] + L-Leucine [cytoplasm]
   Genes: kb|g.250090.CDS.265